De Novo Triacylglycerol Biosynthesis TG(i-22:0/19:0/i-13:0) (SMP0041830, PW042734)

Organism: Homo sapiens
Category: Metabolic

Description
A triglyceride (TG, triacylglycerol, TAG, or triacylglyceride) is an ester derived from glycerol and three fatty acids. Triglycerides are the main constituents of body fat in humans and other animals, as well as vegetable fat. They are also present in the blood to enable the bidirectional transference of adipose fat and blood glucose from the liver, and are a major component of human skin oils. (Wikipedia) De novo biosynthesis of triglycerides is also known as the phosphatidic acid pathway, and it is mainly associated with the liver and adipose tissue. All membrane-localized enzymes are coloured dark green in the image. First, dihydroxyacetone phosphate (or glycerone phosphate) from glycolysis is used by the cytosolic enzyme glycerol-3-phosphate dehydrogenase [NAD(+)] to synthesize sn-glycerol 3-phosphate. Second, the mitochondrial outer membrane enzyme glycerol-3-phosphate acyltransferase esterifies an acyl-group to the sn-1 position of sn-glycerol 3-phosphate to form 1-acyl-sn-glycerol 3-phosphate (lysophosphatidic acid or LPA). The next three steps are localized to the endoplasmic reticulum membrane. The enzyme 1-acyl-sn-glycerol-3-phosphate acyltransferase converts LPA into phosphatidic acid (1,2-diacyl-sn-glycerol 3-phosphate) by esterifying an acyl-group to the sn-2 position of the glycerol backbone. Next, magnesium-dependent phosphatidate phosphatase catalyzes the conversion of phosphatidic acid into diacylglycerol. Last, the enzyme diacylglycerol O-acyltransferase synthesizes triacylglycerol from diacylglycerol and a fatty acyl-CoA.

Proteins
Glycerol-3-phosphate acyltransferase 1, mitochondrial (GPAM, Q9HCL2); Glycerol-3-phosphate dehydrogenase [NAD(+)], cytoplasmic (GPD1, P21695); 1-acyl-sn-glycerol-3-phosphate acyltransferase alpha (AGPAT1, Q99943); Diacylglycerol O-acyltransferase 1 (DGAT1, O75907); Phosphatidate phosphatase LPIN1 (LPIN1, Q14693)

Metabolites
Coenzyme A; DG(i-22:0/19:0/0:0); Dihydroxyacetone phosphate; Glycerol 3-phosphate; Hydrogen Ion; Isodocosanoyl-CoA; Isotridecanoyl-CoA; LPA(i-22:0/0:0); NAD; NADH; Nonadecanoyl-CoA; PA(i-22:0/19:0); Phosphate; TG(i-22:0/19:0/i-13:0); Water

Reactions
1. NADH + Dihydroxyacetone phosphate + Hydrogen Ion => NAD + Glycerol 3-phosphate; catalysed by Glycerol-3-phosphate dehydrogenase [NAD(+)], cytoplasmic (GPD1)
2. Isodocosanoyl-CoA + Glycerol 3-phosphate => Coenzyme A + LPA(i-22:0/0:0); catalysed by Glycerol-3-phosphate acyltransferase 1, mitochondrial (GPAM)
3. Nonadecanoyl-CoA + LPA(i-22:0/0:0) => Coenzyme A + PA(i-22:0/19:0); catalysed by 1-acyl-sn-glycerol-3-phosphate acyltransferase alpha (AGPAT1)
4. Water + PA(i-22:0/19:0) => DG(i-22:0/19:0/0:0) + Phosphate; catalysed by Phosphatidate phosphatase LPIN1 (LPIN1)
5. DG(i-22:0/19:0/0:0) + Isotridecanoyl-CoA => Coenzyme A + TG(i-22:0/19:0/i-13:0); catalysed by Diacylglycerol O-acyltransferase 1 (DGAT1)

Linked pathways
Glycolysis via Dihydroxyacetone phosphate

References
PMID 18238778, PMID 21873652, PMID 16214399, PMID 8944226, PMID 24549054, PMID 7772607, PMID 14702039, PMID 17974005